Path2Models BMID000000141514: Glycerophospholipid metabolism
Organism: Sulfolobus islandicus (strain Y.G.57.14 / Yellowstone #1)
6 reactions and 6 genes.
The model assigns no subsystems; reactions are grouped by the KEGG pathway of their KEGG reaction, so a group may be only a fragment of its pathway. Arrows are two-way because the pipeline did not curate directions.

1. CDP-diacylglycerol:sn-glycerol-3-phosphate 3-phosphatidyltransferase, EC 2.7.8.5
   H(+) + CMP + 3-(3-sn-phosphatidyl)-sn-glycerol 1-phosphate <-> a CDP-diacylglycerol + sn-glycerol 3-phosphate(2-)  (intracellular)
   Genes: pgsA [YG5714_1576]

2. sn-Glycerol-3-phosphate:(acceptor) 2-oxidoreductase, EC 1.1.5.3, 1.1.99.5
   H(+) + sn-glycerol 3-phosphate(2-) + FAD <-> H(+) + FADH2 + glycerone phosphate  (intracellular)
   Genes: YG5714_RS01570 [YG5714_0318] or YG5714_RS13905 [YG5714_2845]

3. sn-Glycerol-1-phosphate:NADP 2-oxidoreductase, EC 1.1.1.261
   H(+) + NADPH + glycerone phosphate <-> sn-glycerol 1-phosphate(2-) + NADP(+)  (intracellular)
   Genes: MetaCyc_GHF0_1425_MONOMER

4. Geranylgeranyl diphosphate:sn-glyceryl phosphate geranylgeranyltransferase, EC 2.5.1.41
   diphosphate(3-) + sn-3-O-(geranylgeranyl)glycerol 1-phosphate(2-) <-> sn-glycerol 1-phosphate(2-) + Geranylgeranyl diphosphate  (intracellular)
   Genes: MetaCyc_GHF0_2211_MONOMER

5. Geranylgeranyl diphosphate:sn-3-O-(geranylgeranyl)glycerol 1-phosphate geranylgeranyltransferase, EC 2.5.1.42
   Geranylgeranyl diphosphate + sn-3-O-(geranylgeranyl)glycerol 1-phosphate(2-) <-> diphosphate(3-) + 2,3-bis-O-(geranylgeranyl)glycerol 1-phosphate(2-)  (intracellular)
   Genes: MetaCyc_GHF0_1609_MONOMER

6. CTP:2,3-bis-O-(geranylgeranyl)-sn-glycerol-1-phosphate cytidylyltransferase, EC 2.7.7.67
   H(+) + diphosphate(3-) + CDP-2,3-bis-O-(geranylgeranyl)-sn-glycerol <-> H(+) + 2,3-bis-O-(geranylgeranyl)glycerol 1-phosphate(2-) + CTP(3-)  (intracellular)